# Cardiolipin Biosynthesis CL(i-12:0/13:0/i-19:0/22:0) (SMP0670228)

Organism: Rattus norvegicus
Category: Metabolite Pathway / Metabolic
Propagated by homology from SMP0228269

## Description
Cardiolipin (CL) is an important component of the inner mitochondrial membrane where it constitutes about 20% of the total lipid composition. It is essential for the optimal function of numerous enzymes that are involved in mitochondrial energy metabolism (Wikipedia). Cardiolipin biosynthesis occurs mainly in the mitochondria, but there also exists an alternative synthesis route for CDP-diacylglycerol that takes place in the endoplasmic reticulum. This second route may supplement this pathway. All membrane-localized enzymes are coloured dark green in the image. First, dihydroxyacetone phosphate (or glycerone phosphate) from glycolysis is used by the cytosolic enzyme glycerol-3-phosphate dehydrogenase [NAD(+)] to synthesize sn-glycerol 3-phosphate. Second, the mitochondrial outer membrane enzyme glycerol-3-phosphate acyltransferase esterifies an acyl-group to the sn-1 position of sn-glycerol 3-phosphate to form 1-acyl-sn-glycerol 3-phosphate (lysophosphatidic acid or LPA). Third, the enzyme 1-acyl-sn-glycerol-3-phosphate acyltransferase converts LPA into phosphatidic acid (PA or 1,2-diacyl-sn-glycerol 3-phosphate) by esterifying an acyl-group to the sn-2 position of the glycerol backbone. PA is then transferred to the inner mitochondrial membrane to continue cardiolipin synthesis. Fourth, magnesium-dependent phosphatidate cytidylyltransferase catalyzes the conversion of PA into CDP-diacylglycerol. Fifth, CDP-diacylglycerol--glycerol-3-phosphate 3-phosphatidyltransferase synthesizes phosphatidylglycerophosphate (PGP). Sixth, phosphatidylglycerophosphatase and protein-tyrosine phosphatase dephosphorylates PGP to form phosphatidylglycerol (PG). Last, cardiolipin synthase catalyzes the synthesis of cardiolipin by transferring a phosphatidyl group from a second CDP-diacylglycerol to PG. It requires a divalent metal cation cofactor.

## References
PMID 15057822, PMID 22673903, PMID 15489334, PMID 15632090